Phosphatidylethanolamine Biosynthesis PE(PGE1/15:0) (SMP0127647, PW129266)

Organism: Homo sapiens
Category: Metabolite Pathway / Metabolic

Description:
Phosphatidylethanolamines (PE) are a class of phospholipids that incorporate a phosphoric acid headgroup into a diacylglycerol backbone. They are the second most abundant phospholipid in eukaryotic cell membranes, and contrary to phosphatidylcholine, it is concentrated with phosphatidylserine in the cell membrane's inner leaflet. In Homo sapiens, there exist two phosphatidylethanolamine biosynthesis pathways. In the visualization, all enzymes that are dark green in colour are membrane-localized. The first pathway synthesizes phosphatidylethanolamine from ethanolamine via the Kennedy pathway. First, the cytosol-localized enzyme choline/ethanolamine kinase catalyzes the conversion of choline into phosphocholine. Second, choline-phosphate cytidylyltransferase, localized to the endoplasmic reticulum membrane, catalyzes the conversion of phosphocholine to CDP-choline. Last, choline/ethanolaminephosphotransferase catalyzes phosphatidylcholine biosynthesis from CDP-choline. It requires either magnesium or manganese ions as cofactors. Phosphatidylethanolamine is also synthesized from phosphatidylserine at the mitochondrial inner membrane by phosphatidylserine decarboxylase. Phosphatidylserine, itself, is synthesized using a base-exchange reaction with phosphatidylcholine. This reaction is catalyzed by phosphatidylserine synthase which is located in the endoplasmic reticulum membrane.

Reactions among these elements:
1. Ethanolamine + Adenosine triphosphate => O-Phosphoethanolamine + Adenosine diphosphate + Hydrogen Ion; enzyme: Choline/ethanolamine kinase (CHKA)
2. Cytidine triphosphate + O-Phosphoethanolamine => Pyrophosphate + CDP-ethanolamine; enzyme: Ethanolamine-phosphate cytidylyltransferase (PCYT2)

Proteins:
Choline/ethanolamine kinase (CHKB, Q9Y259); Ethanolamine-phosphate cytidylyltransferase (PCYT2, Q99447); PhosphatidylSerine SYnthase; Choline/EthanolaminePhosphoTransferase

Genes in the diagram:
CHKA, PTDSS1, PISD, CEPT1

Metabolites:
Adenosine diphosphate; Adenosine triphosphate; Carbon dioxide; CDP-ethanolamine; Choline; Cytidine monophosphate; Cytidine triphosphate; Ethanolamine; Hydrogen Ion; L-Serine; O-Phosphoethanolamine; Phosphatidylcholine; Pyrophosphate

References:
PMID 22791820, PMID 10893425, PMID 19915674, PMID 1618328, PMID 16554811, PMID 15489334, PMID 9083101, PMID 14702039